The Consensus Genome-Scale Metabolic Model of Yeast (hongzhonglu/digital_cell_course): Inositol phosphate metabolism
Organism: Saccharomyces cerevisiae S288C
77 reactions and 12 genes.

1. myo-inositol-1-phosphate synthase (r_0758), EC 5.5.1.4
   D-glucose 6-phosphate → 1D-myo-inositol 1-phosphate  (cytoplasm)
   Genes: INO1

2. myo-inositol 1-phosphatase (r_0757), EC 3.1.3.25
   1D-myo-inositol 1-phosphate + H2O → myo-inositol + phosphate  (cytoplasm)
   Genes: INM2 or INM1
   Evidence: PMID 10844654

3. PI synthase (1-16:0, 2-16:1), ER membrane (r_2454), EC 2.7.8.11
   CDP-diacylglycerol (1-16:0, 2-16:1) + myo-inositol → 2 H+ + CMP + 1-phosphatidyl-1D-myo-inositol (1-16:0, 2-16:1)  (endoplasmic reticulum membrane)
   Genes: PIS1
   Evidence: PMID 22345606
   Note: model.S(1281,1146) curated (PR #222)

4. PI synthase (1-16:1, 2-16:1), ER membrane (r_2455), EC 2.7.8.11
   CDP-diacylglycerol (1-16:1, 2-16:1) + myo-inositol → 2 H+ + CMP + 1-phosphatidyl-1D-myo-inositol (1-16:1, 2-16:1)  (endoplasmic reticulum membrane)
   Genes: PIS1
   Evidence: PMID 22345606
   Note: model.S(1281,1147) curated (PR #222)

5. PI synthase (1-18:0, 2-16:1), ER membrane (r_2456), EC 2.7.8.11
   CDP-diacylglycerol (1-18:0, 2-16:1) + myo-inositol → 2 H+ + CMP + 1-phosphatidyl-1D-myo-inositol (1-18:0, 2-16:1)  (endoplasmic reticulum membrane)
   Genes: PIS1
   Evidence: PMID 22345606
   Note: model.S(1281,1148) curated (PR #222)

6. PI synthase (1-18:1, 2-16:1), ER membrane (r_2457), EC 2.7.8.11
   CDP-diacylglycerol (1-18:1, 2-16:1) + myo-inositol → 2 H+ + CMP + 1-phosphatidyl-1D-myo-inositol (1-18:1, 2-16:1)  (endoplasmic reticulum membrane)
   Genes: PIS1
   Evidence: PMID 22345606
   Note: model.S(1281,1149) curated (PR #222)

7. PI synthase (1-16:0, 2-18:1), ER membrane (r_2458), EC 2.7.8.11
   CDP-diacylglycerol (1-16:0, 2-18:1) + myo-inositol → 2 H+ + CMP + 1-phosphatidyl-1D-myo-inositol (1-16:0, 2-18:1)  (endoplasmic reticulum membrane)
   Genes: PIS1
   Evidence: PMID 22345606
   Note: model.S(1281,1150) curated (PR #222)

8. PI synthase (1-16:1, 2-18:1), ER membrane (r_2459), EC 2.7.8.11
   CDP-diacylglycerol (1-16:1, 2-18:1) + myo-inositol → 2 H+ + CMP + 1-phosphatidyl-1D-myo-inositol (1-16:1, 2-18:1)  (endoplasmic reticulum membrane)
   Genes: PIS1
   Evidence: PMID 22345606
   Note: model.S(1281,1151) curated (PR #222)

9. PI synthase (1-18:0, 2-18:1), ER membrane (r_2460), EC 2.7.8.11
   CDP-diacylglycerol (1-18:0, 2-18:1) + myo-inositol → 2 H+ + CMP + 1-phosphatidyl-1D-myo-inositol (1-18:0, 2-18:1)  (endoplasmic reticulum membrane)
   Genes: PIS1
   Evidence: PMID 22345606
   Note: model.S(1281,1152) curated (PR #222)

10. PI synthase (1-18:1, 2-18:1), ER membrane (r_2461), EC 2.7.8.11
   CDP-diacylglycerol (1-18:1, 2-18:1) + myo-inositol → 2 H+ + CMP + 1-phosphatidyl-1D-myo-inositol (1-18:1, 2-18:1)  (endoplasmic reticulum membrane)
   Genes: PIS1
   Evidence: PMID 22345606
   Note: model.S(1281,1153) curated (PR #222)

11. phosphatidylinositol 4-kinase (1-18:1, 2-16:1), nucleus (r_2847), EC 2.7.1.67
   ATP + H+ + 1-phosphatidyl-1D-myo-inositol (1-18:1, 2-16:1) → ADP + 1-phosphatidyl-1D-myo-inositol 4-phosphate (1-18:1, 2-16:1)  (nucleus)
   Genes: PIK1
   Evidence: PMID 22345606
   Note: model.S(607,1531) curated (PR #222)

12. PI 3,5-P2 phosphatase (1-16:0, 2-16:1), cell envelope (r_3176), EC 3.1.3.-, 3.1.3.36
   H2O + 1-phosphatidyl-1D-myo-inositol 3,5-bisphosphate (1-16:0, 2-16:1) → 2 H+ + 1-phosphatidyl-1D-myo-inositol 3-phosphate (1-16:0, 2-16:1) + phosphate  (cell envelope)
   Genes: INP52 or INP53
   Evidence: PMID 22345606
   Note: model.S(600,1850) curated (PR #222)

13. PI 3-P phosphatase (1-16:0, 2-16:1), cell envelope (r_3112), EC 3.1.3.-, 3.1.3.36
   H2O + 1-phosphatidyl-1D-myo-inositol 3-phosphate (1-16:0, 2-16:1) → 2 H+ + 1-phosphatidyl-1D-myo-inositol (1-16:0, 2-16:1) + phosphate  (cell envelope)
   Genes: INP52 or INP53
   Evidence: PMID 22345606
   Note: model.S(600,1786) curated (PR #222)

14. phosphatidylinositol 4-kinase (1-16:0, 2-16:1), cell envelope (r_2820), EC 2.7.1.67
   H+ + ATP + 1-phosphatidyl-1D-myo-inositol (1-16:0, 2-16:1) → ADP + 1-phosphatidyl-1D-myo-inositol 4-phosphate (1-16:0, 2-16:1)  (cell envelope)
   Genes: LSB6 or STT4
   Evidence: PMID 22345606
   Note: model.S(600,1504) curated (PR #222)

15. PI 4-P 5-kinase (1-16:0, 2-16:1), cell envelope (r_2868), EC 2.7.1.68
   H+ + ATP + 1-phosphatidyl-1D-myo-inositol 4-phosphate (1-16:0, 2-16:1) → ADP + 1-phosphatidyl-1D-myo-inositol 4,5-bisphosphate (1-16:0, 2-16:1)  (cell envelope)
   Genes: MSS4
   Evidence: PMID 22345606
   Note: model.S(600,1552) curated (PR #222)

16. PI 4,5-P2 phosphatase (1-16:0, 2-16:1), cell envelope (r_3192), EC 3.1.3.-, 3.1.3.36
   1-phosphatidyl-1D-myo-inositol 4,5-bisphosphate (1-16:0, 2-16:1) + H2O → 2 H+ + 1-phosphatidyl-1D-myo-inositol 4-phosphate (1-16:0, 2-16:1) + phosphate  (cell envelope)
   Genes: INP51 or INP52 or INP53
   Evidence: PMID 22345606
   Note: model.S(600,1866) curated (PR #222)

17. PI 4-P phosphatase (1-16:0, 2-16:1), cell envelope (r_3144), EC 3.1.3.-, 3.1.3.36
   1-phosphatidyl-1D-myo-inositol 4-phosphate (1-16:0, 2-16:1) + H2O → 2 H+ + 1-phosphatidyl-1D-myo-inositol (1-16:0, 2-16:1) + phosphate  (cell envelope)
   Genes: INP52 or INP53
   Evidence: PMID 22345606
   Note: model.S(600,1818) curated (PR #222)

18. PI 3,5-P2 phosphatase (1-16:1, 2-16:1), cell envelope (r_3177), EC 3.1.3.-, 3.1.3.36
   H2O + 1-phosphatidyl-1D-myo-inositol 3,5-bisphosphate (1-16:1, 2-16:1) → 2 H+ + phosphate + 1-phosphatidyl-1D-myo-inositol 3-phosphate (1-16:1, 2-16:1)  (cell envelope)
   Genes: INP52 or INP53
   Evidence: PMID 22345606
   Note: model.S(600,1851) curated (PR #222)

19. PI 3-P phosphatase (1-16:1, 2-16:1), cell envelope (r_3113), EC 3.1.3.-, 3.1.3.36
   H2O + 1-phosphatidyl-1D-myo-inositol 3-phosphate (1-16:1, 2-16:1) → 2 H+ + 1-phosphatidyl-1D-myo-inositol (1-16:1, 2-16:1) + phosphate  (cell envelope)
   Genes: INP52 or INP53
   Evidence: PMID 22345606
   Note: model.S(600,1787) curated (PR #222)

20. PI 3,5-P2 phosphatase (1-18:0, 2-16:1), cell envelope (r_3178), EC 3.1.3.-, 3.1.3.36
   H2O + 1-phosphatidyl-1D-myo-inositol 3,5-bisphosphate (1-18:0, 2-16:1) → 2 H+ + phosphate + 1-phosphatidyl-1D-myo-inositol 3-phosphate (1-18:0, 2-16:1)  (cell envelope)
   Genes: INP52 or INP53
   Evidence: PMID 22345606
   Note: model.S(600,1852) curated (PR #222)

21. PI 3-P phosphatase (1-18:0, 2-16:1), cell envelope (r_3114), EC 3.1.3.-, 3.1.3.36
   H2O + 1-phosphatidyl-1D-myo-inositol 3-phosphate (1-18:0, 2-16:1) → 2 H+ + 1-phosphatidyl-1D-myo-inositol (1-18:0, 2-16:1) + phosphate  (cell envelope)
   Genes: INP52 or INP53
   Evidence: PMID 22345606
   Note: model.S(600,1788) curated (PR #222)

22. PI 3,5-P2 phosphatase (1-18:1, 2-16:1), cell envelope (r_3179), EC 3.1.3.-, 3.1.3.36
   H2O + 1-phosphatidyl-1D-myo-inositol 3,5-bisphosphate (1-18:1, 2-16:1) → 2 H+ + phosphate + 1-phosphatidyl-1D-myo-inositol 3-phosphate (1-18:1, 2-16:1)  (cell envelope)
   Genes: INP52 or INP53
   Evidence: PMID 22345606
   Note: model.S(600,1853) curated (PR #222)

23. PI 3-P phosphatase (1-18:1, 2-16:1), cell envelope (r_3115), EC 3.1.3.-, 3.1.3.36
   H2O + 1-phosphatidyl-1D-myo-inositol 3-phosphate (1-18:1, 2-16:1) → 2 H+ + 1-phosphatidyl-1D-myo-inositol (1-18:1, 2-16:1) + phosphate  (cell envelope)
   Genes: INP52 or INP53
   Evidence: PMID 22345606
   Note: model.S(600,1789) curated (PR #222)

24. PI 3,5-P2 phosphatase (1-16:0, 2-18:1), cell envelope (r_3180), EC 3.1.3.-, 3.1.3.36
   H2O + 1-phosphatidyl-1D-myo-inositol 3,5-bisphosphate (1-16:0, 2-18:1) → 2 H+ + phosphate + 1-phosphatidyl-1D-myo-inositol 3-phosphate (1-16:0, 2-18:1)  (cell envelope)
   Genes: INP52 or INP53
   Evidence: PMID 22345606
   Note: model.S(600,1854) curated (PR #222)

25. PI 3-P phosphatase (1-16:0, 2-18:1), cell envelope (r_3116), EC 3.1.3.-, 3.1.3.36
   H2O + 1-phosphatidyl-1D-myo-inositol 3-phosphate (1-16:0, 2-18:1) → 2 H+ + 1-phosphatidyl-1D-myo-inositol (1-16:0, 2-18:1) + phosphate  (cell envelope)
   Genes: INP52 or INP53
   Evidence: PMID 22345606
   Note: model.S(600,1790) curated (PR #222)

26. PI 3,5-P2 phosphatase (1-16:1, 2-18:1), cell envelope (r_3181), EC 3.1.3.-, 3.1.3.36
   H2O + 1-phosphatidyl-1D-myo-inositol 3,5-bisphosphate (1-16:1, 2-18:1) → 2 H+ + phosphate + 1-phosphatidyl-1D-myo-inositol 3-phosphate (1-16:1, 2-18:1)  (cell envelope)
   Genes: INP52 or INP53
   Evidence: PMID 22345606
   Note: model.S(600,1855) curated (PR #222)

27. PI 3-P phosphatase (1-16:1, 2-18:1), cell envelope (r_3117), EC 3.1.3.-, 3.1.3.36
   H2O + 1-phosphatidyl-1D-myo-inositol 3-phosphate (1-16:1, 2-18:1) → 2 H+ + 1-phosphatidyl-1D-myo-inositol (1-16:1, 2-18:1) + phosphate  (cell envelope)
   Genes: INP52 or INP53
   Evidence: PMID 22345606
   Note: model.S(600,1791) curated (PR #222)

28. PI 3,5-P2 phosphatase (1-18:0, 2-18:1), cell envelope (r_3182), EC 3.1.3.-, 3.1.3.36
   H2O + 1-phosphatidyl-1D-myo-inositol 3,5-bisphosphate (1-18:0, 2-18:1) → 2 H+ + phosphate + 1-phosphatidyl-1D-myo-inositol 3-phosphate (1-18:0, 2-18:1)  (cell envelope)
   Genes: INP52 or INP53
   Evidence: PMID 22345606
   Note: model.S(600,1856) curated (PR #222)

29. PI 3-P phosphatase (1-18:0, 2-18:1), cell envelope (r_3118), EC 3.1.3.-, 3.1.3.36
   H2O + 1-phosphatidyl-1D-myo-inositol 3-phosphate (1-18:0, 2-18:1) → 2 H+ + 1-phosphatidyl-1D-myo-inositol (1-18:0, 2-18:1) + phosphate  (cell envelope)
   Genes: INP52 or INP53
   Evidence: PMID 22345606
   Note: model.S(600,1792) curated (PR #222)

30. PI 3,5-P2 phosphatase (1-18:1, 2-18:1), cell envelope (r_3183), EC 3.1.3.-, 3.1.3.36
   H2O + 1-phosphatidyl-1D-myo-inositol 3,5-bisphosphate (1-18:1, 2-18:1) → 2 H+ + phosphate + 1-phosphatidyl-1D-myo-inositol 3-phosphate (1-18:1, 2-18:1)  (cell envelope)
   Genes: INP52 or INP53
   Evidence: PMID 22345606
   Note: model.S(600,1857) curated (PR #222)

31. PI 3-P phosphatase (1-18:1, 2-18:1), cell envelope (r_3119), EC 3.1.3.-, 3.1.3.36
   H2O + 1-phosphatidyl-1D-myo-inositol 3-phosphate (1-18:1, 2-18:1) → 2 H+ + 1-phosphatidyl-1D-myo-inositol (1-18:1, 2-18:1) + phosphate  (cell envelope)
   Genes: INP52 or INP53
   Evidence: PMID 22345606
   Note: model.S(600,1793) curated (PR #222)

32. PI 3,5-P2 phosphatase (1-16:0, 2-16:1), cytoplasm (r_3184), EC 3.1.3.-, 3.1.3.36
   H2O + 1-phosphatidyl-1D-myo-inositol 3,5-bisphosphate (1-16:0, 2-16:1) → 2 H+ + phosphate + 1-phosphatidyl-1D-myo-inositol 3-phosphate (1-16:0, 2-16:1)  (cytoplasm)
   Genes: INP52 or INP53
   Evidence: PMID 22345606
   Note: model.S(601,1858) curated (PR #222)

33. PI 3-P phosphatase (1-16:0, 2-16:1), cytoplasm (r_3120), EC 3.1.3.-, 3.1.3.36, 3.1.3.64
   H2O + 1-phosphatidyl-1D-myo-inositol 3-phosphate (1-16:0, 2-16:1) → 2 H+ + phosphate + 1-phosphatidyl-1D-myo-inositol (1-16:0, 2-16:1)  (cytoplasm)
   Genes: YMR1 or INP52 or INP53
   Evidence: PMID 22345606
   Note: model.S(601,1794) curated (PR #222)

34. PI 3,5-P2 phosphatase (1-16:1, 2-16:1), cytoplasm (r_3185), EC 3.1.3.-, 3.1.3.36
   H2O + 1-phosphatidyl-1D-myo-inositol 3,5-bisphosphate (1-16:1, 2-16:1) → 2 H+ + phosphate + 1-phosphatidyl-1D-myo-inositol 3-phosphate (1-16:1, 2-16:1)  (cytoplasm)
   Genes: INP52 or INP53
   Evidence: PMID 22345606
   Note: model.S(601,1859) curated (PR #222)

35. PI 3-P phosphatase (1-16:1, 2-16:1), cytoplasm (r_3121), EC 3.1.3.-, 3.1.3.36, 3.1.3.64
   H2O + 1-phosphatidyl-1D-myo-inositol 3-phosphate (1-16:1, 2-16:1) → 2 H+ + phosphate + 1-phosphatidyl-1D-myo-inositol (1-16:1, 2-16:1)  (cytoplasm)
   Genes: YMR1 or INP52 or INP53
   Evidence: PMID 22345606
   Note: model.S(601,1795) curated (PR #222)

36. PI 3,5-P2 phosphatase (1-18:0, 2-16:1), cytoplasm (r_3186), EC 3.1.3.-, 3.1.3.36
   H2O + 1-phosphatidyl-1D-myo-inositol 3,5-bisphosphate (1-18:0, 2-16:1) → 2 H+ + phosphate + 1-phosphatidyl-1D-myo-inositol 3-phosphate (1-18:0, 2-16:1)  (cytoplasm)
   Genes: INP52 or INP53
   Evidence: PMID 22345606
   Note: model.S(601,1860) curated (PR #222)

37. PI 3-P phosphatase (1-18:0, 2-16:1), cytoplasm (r_3122), EC 3.1.3.-, 3.1.3.36, 3.1.3.64
   H2O + 1-phosphatidyl-1D-myo-inositol 3-phosphate (1-18:0, 2-16:1) → 2 H+ + phosphate + 1-phosphatidyl-1D-myo-inositol (1-18:0, 2-16:1)  (cytoplasm)
   Genes: YMR1 or INP52 or INP53
   Evidence: PMID 22345606
   Note: model.S(601,1796) curated (PR #222)

38. PI 3,5-P2 phosphatase (1-18:1, 2-16:1), cytoplasm (r_3187), EC 3.1.3.-, 3.1.3.36
   H2O + 1-phosphatidyl-1D-myo-inositol 3,5-bisphosphate (1-18:1, 2-16:1) → 2 H+ + phosphate + 1-phosphatidyl-1D-myo-inositol 3-phosphate (1-18:1, 2-16:1)  (cytoplasm)
   Genes: INP52 or INP53
   Evidence: PMID 22345606
   Note: model.S(601,1861) curated (PR #222)

39. PI 3-P phosphatase (1-18:1, 2-16:1), cytoplasm (r_3123), EC 3.1.3.-, 3.1.3.36, 3.1.3.64
   H2O + 1-phosphatidyl-1D-myo-inositol 3-phosphate (1-18:1, 2-16:1) → 2 H+ + phosphate + 1-phosphatidyl-1D-myo-inositol (1-18:1, 2-16:1)  (cytoplasm)
   Genes: YMR1 or INP52 or INP53
   Evidence: PMID 22345606
   Note: model.S(601,1797) curated (PR #222)

40. PI 3,5-P2 phosphatase (1-16:0, 2-18:1), cytoplasm (r_3188), EC 3.1.3.-, 3.1.3.36
   H2O + 1-phosphatidyl-1D-myo-inositol 3,5-bisphosphate (1-16:0, 2-18:1) → 2 H+ + phosphate + 1-phosphatidyl-1D-myo-inositol 3-phosphate (1-16:0, 2-18:1)  (cytoplasm)
   Genes: INP52 or INP53
   Evidence: PMID 22345606
   Note: model.S(601,1862) curated (PR #222)

41. PI 3-P phosphatase (1-16:0, 2-18:1), cytoplasm (r_3124), EC 3.1.3.-, 3.1.3.36, 3.1.3.64
   H2O + 1-phosphatidyl-1D-myo-inositol 3-phosphate (1-16:0, 2-18:1) → 2 H+ + phosphate + 1-phosphatidyl-1D-myo-inositol (1-16:0, 2-18:1)  (cytoplasm)
   Genes: YMR1 or INP52 or INP53
   Evidence: PMID 22345606
   Note: model.S(601,1798) curated (PR #222)

42. PI 3,5-P2 phosphatase (1-16:1, 2-18:1), cytoplasm (r_3189), EC 3.1.3.-, 3.1.3.36
   H2O + 1-phosphatidyl-1D-myo-inositol 3,5-bisphosphate (1-16:1, 2-18:1) → 2 H+ + phosphate + 1-phosphatidyl-1D-myo-inositol 3-phosphate (1-16:1, 2-18:1)  (cytoplasm)
   Genes: INP52 or INP53
   Evidence: PMID 22345606
   Note: model.S(601,1863) curated (PR #222)

43. PI 3-P phosphatase (1-16:1, 2-18:1), cytoplasm (r_3125), EC 3.1.3.-, 3.1.3.36, 3.1.3.64
   H2O + 1-phosphatidyl-1D-myo-inositol 3-phosphate (1-16:1, 2-18:1) → 2 H+ + phosphate + 1-phosphatidyl-1D-myo-inositol (1-16:1, 2-18:1)  (cytoplasm)
   Genes: YMR1 or INP52 or INP53
   Evidence: PMID 22345606
   Note: model.S(601,1799) curated (PR #222)

44. PI 3,5-P2 phosphatase (1-18:0, 2-18:1), cytoplasm (r_3190), EC 3.1.3.-, 3.1.3.36
   H2O + 1-phosphatidyl-1D-myo-inositol 3,5-bisphosphate (1-18:0, 2-18:1) → 2 H+ + phosphate + 1-phosphatidyl-1D-myo-inositol 3-phosphate (1-18:0, 2-18:1)  (cytoplasm)
   Genes: INP52 or INP53
   Evidence: PMID 22345606
   Note: model.S(601,1864) curated (PR #222)

45. PI 3-P phosphatase (1-18:0, 2-18:1), cytoplasm (r_3126), EC 3.1.3.-, 3.1.3.36, 3.1.3.64
   H2O + 1-phosphatidyl-1D-myo-inositol 3-phosphate (1-18:0, 2-18:1) → 2 H+ + phosphate + 1-phosphatidyl-1D-myo-inositol (1-18:0, 2-18:1)  (cytoplasm)
   Genes: YMR1 or INP52 or INP53
   Evidence: PMID 22345606
   Note: model.S(601,1800) curated (PR #222)

46. PI 3,5-P2 phosphatase (1-18:1, 2-18:1), cytoplasm (r_3191), EC 3.1.3.-, 3.1.3.36
   H2O + 1-phosphatidyl-1D-myo-inositol 3,5-bisphosphate (1-18:1, 2-18:1) → 2 H+ + phosphate + 1-phosphatidyl-1D-myo-inositol 3-phosphate (1-18:1, 2-18:1)  (cytoplasm)
   Genes: INP52 or INP53
   Evidence: PMID 22345606
   Note: model.S(601,1865) curated (PR #222)

47. PI 3-P phosphatase (1-18:1, 2-18:1), cytoplasm (r_3127), EC 3.1.3.-, 3.1.3.36, 3.1.3.64
   H2O + 1-phosphatidyl-1D-myo-inositol 3-phosphate (1-18:1, 2-18:1) → 2 H+ + phosphate + 1-phosphatidyl-1D-myo-inositol (1-18:1, 2-18:1)  (cytoplasm)
   Genes: YMR1 or INP52 or INP53
   Evidence: PMID 22345606
   Note: model.S(601,1801) curated (PR #222)

48. PI 4,5-P2 phosphatase (1-16:1, 2-16:1), cell envelope (r_3193), EC 3.1.3.-, 3.1.3.36
   1-phosphatidyl-1D-myo-inositol 4,5-bisphosphate (1-16:1, 2-16:1) + H2O → 2 H+ + 1-phosphatidyl-1D-myo-inositol 4-phosphate (1-16:1, 2-16:1) + phosphate  (cell envelope)
   Genes: INP51 or INP52 or INP53
   Evidence: PMID 22345606
   Note: model.S(600,1867) curated (PR #222)

49. PI 4-P phosphatase (1-16:1, 2-16:1), cell envelope (r_3145), EC 3.1.3.-, 3.1.3.36
   1-phosphatidyl-1D-myo-inositol 4-phosphate (1-16:1, 2-16:1) + H2O → 2 H+ + 1-phosphatidyl-1D-myo-inositol (1-16:1, 2-16:1) + phosphate  (cell envelope)
   Genes: INP52 or INP53
   Evidence: PMID 22345606
   Note: model.S(600,1819) curated (PR #222)

50. PI 4,5-P2 phosphatase (1-18:0, 2-16:1), cell envelope (r_3194), EC 3.1.3.-, 3.1.3.36
   1-phosphatidyl-1D-myo-inositol 4,5-bisphosphate (1-18:0, 2-16:1) + H2O → 2 H+ + 1-phosphatidyl-1D-myo-inositol 4-phosphate (1-18:0, 2-16:1) + phosphate  (cell envelope)
   Genes: INP51 or INP52 or INP53
   Evidence: PMID 22345606
   Note: model.S(600,1868) curated (PR #222)

51. PI 4-P phosphatase (1-18:0, 2-16:1), cell envelope (r_3146), EC 3.1.3.-, 3.1.3.36
   1-phosphatidyl-1D-myo-inositol 4-phosphate (1-18:0, 2-16:1) + H2O → 2 H+ + 1-phosphatidyl-1D-myo-inositol (1-18:0, 2-16:1) + phosphate  (cell envelope)
   Genes: INP52 or INP53
   Evidence: PMID 22345606
   Note: model.S(600,1820) curated (PR #222)

52. PI 4,5-P2 phosphatase (1-18:1, 2-16:1), cell envelope (r_3195), EC 3.1.3.-, 3.1.3.36
   1-phosphatidyl-1D-myo-inositol 4,5-bisphosphate (1-18:1, 2-16:1) + H2O → 2 H+ + 1-phosphatidyl-1D-myo-inositol 4-phosphate (1-18:1, 2-16:1) + phosphate  (cell envelope)
   Genes: INP51 or INP52 or INP53
   Evidence: PMID 22345606
   Note: model.S(600,1869) curated (PR #222)

53. PI 4-P phosphatase (1-18:1, 2-16:1), cell envelope (r_3147), EC 3.1.3.-, 3.1.3.36
   1-phosphatidyl-1D-myo-inositol 4-phosphate (1-18:1, 2-16:1) + H2O → 2 H+ + 1-phosphatidyl-1D-myo-inositol (1-18:1, 2-16:1) + phosphate  (cell envelope)
   Genes: INP52 or INP53
   Evidence: PMID 22345606
   Note: model.S(600,1821) curated (PR #222)

54. PI 4,5-P2 phosphatase (1-16:0, 2-18:1), cell envelope (r_3196), EC 3.1.3.-, 3.1.3.36
   1-phosphatidyl-1D-myo-inositol 4,5-bisphosphate (1-16:0, 2-18:1) + H2O → 2 H+ + 1-phosphatidyl-1D-myo-inositol 4-phosphate (1-16:0, 2-18:1) + phosphate  (cell envelope)
   Genes: INP51 or INP52 or INP53
   Evidence: PMID 22345606
   Note: model.S(600,1870) curated (PR #222)

55. PI 4-P phosphatase (1-16:0, 2-18:1), cell envelope (r_3148), EC 3.1.3.-, 3.1.3.36
   1-phosphatidyl-1D-myo-inositol 4-phosphate (1-16:0, 2-18:1) + H2O → 2 H+ + 1-phosphatidyl-1D-myo-inositol (1-16:0, 2-18:1) + phosphate  (cell envelope)
   Genes: INP52 or INP53
   Evidence: PMID 22345606
   Note: model.S(600,1822) curated (PR #222)

56. PI 4,5-P2 phosphatase (1-16:1, 2-18:1), cell envelope (r_3197), EC 3.1.3.-, 3.1.3.36
   1-phosphatidyl-1D-myo-inositol 4,5-bisphosphate (1-16:1, 2-18:1) + H2O → 2 H+ + 1-phosphatidyl-1D-myo-inositol 4-phosphate (1-16:1, 2-18:1) + phosphate  (cell envelope)
   Genes: INP51 or INP52 or INP53
   Evidence: PMID 22345606
   Note: model.S(600,1871) curated (PR #222)

57. PI 4-P phosphatase (1-16:1, 2-18:1), cell envelope (r_3149), EC 3.1.3.-, 3.1.3.36
   1-phosphatidyl-1D-myo-inositol 4-phosphate (1-16:1, 2-18:1) + H2O → 2 H+ + 1-phosphatidyl-1D-myo-inositol (1-16:1, 2-18:1) + phosphate  (cell envelope)
   Genes: INP52 or INP53
   Evidence: PMID 22345606
   Note: model.S(600,1823) curated (PR #222)

58. PI 4,5-P2 phosphatase (1-18:0, 2-18:1), cell envelope (r_3198), EC 3.1.3.-, 3.1.3.36
   1-phosphatidyl-1D-myo-inositol 4,5-bisphosphate (1-18:0, 2-18:1) + H2O → 2 H+ + 1-phosphatidyl-1D-myo-inositol 4-phosphate (1-18:0, 2-18:1) + phosphate  (cell envelope)
   Genes: INP51 or INP52 or INP53
   Evidence: PMID 22345606
   Note: model.S(600,1872) curated (PR #222)

59. PI 4-P phosphatase (1-18:0, 2-18:1), cell envelope (r_3150), EC 3.1.3.-, 3.1.3.36
   1-phosphatidyl-1D-myo-inositol 4-phosphate (1-18:0, 2-18:1) + H2O → 2 H+ + 1-phosphatidyl-1D-myo-inositol (1-18:0, 2-18:1) + phosphate  (cell envelope)
   Genes: INP52 or INP53
   Evidence: PMID 22345606
   Note: model.S(600,1824) curated (PR #222)

60. PI 4,5-P2 phosphatase (1-18:1, 2-18:1), cell envelope (r_3199), EC 3.1.3.-, 3.1.3.36
   1-phosphatidyl-1D-myo-inositol 4,5-bisphosphate (1-18:1, 2-18:1) + H2O → 2 H+ + 1-phosphatidyl-1D-myo-inositol 4-phosphate (1-18:1, 2-18:1) + phosphate  (cell envelope)
   Genes: INP51 or INP52 or INP53
   Evidence: PMID 22345606
   Note: model.S(600,1873) curated (PR #222)

61. PI 4-P phosphatase (1-18:1, 2-18:1), cell envelope (r_3151), EC 3.1.3.-, 3.1.3.36
   1-phosphatidyl-1D-myo-inositol 4-phosphate (1-18:1, 2-18:1) + H2O → 2 H+ + 1-phosphatidyl-1D-myo-inositol (1-18:1, 2-18:1) + phosphate  (cell envelope)
   Genes: INP52 or INP53
   Evidence: PMID 22345606
   Note: model.S(600,1825) curated (PR #222)

62. PI 4,5-P2 phosphatase (1-16:0, 2-16:1), cytoplasm (r_3200), EC 3.1.3.-, 3.1.3.36
   H2O + 1-phosphatidyl-1D-myo-inositol 4,5-bisphosphate (1-16:0, 2-16:1) → 2 H+ + phosphate + 1-phosphatidyl-1D-myo-inositol 4-phosphate (1-16:0, 2-16:1)  (cytoplasm)
   Genes: INP51 or INP52 or INP53
   Evidence: PMID 22345606
   Note: model.S(601,1874) curated (PR #222)

63. PI 4-P phosphatase (1-16:0, 2-16:1), cytoplasm (r_3152), EC 3.1.3.-, 3.1.3.36
   H2O + 1-phosphatidyl-1D-myo-inositol 4-phosphate (1-16:0, 2-16:1) → 2 H+ + phosphate + 1-phosphatidyl-1D-myo-inositol (1-16:0, 2-16:1)  (cytoplasm)
   Genes: INP52 or INP53
   Evidence: PMID 22345606
   Note: model.S(601,1826) curated (PR #222)

64. PI 4,5-P2 phosphatase (1-16:1, 2-16:1), cytoplasm (r_3201), EC 3.1.3.-, 3.1.3.36
   H2O + 1-phosphatidyl-1D-myo-inositol 4,5-bisphosphate (1-16:1, 2-16:1) → 2 H+ + phosphate + 1-phosphatidyl-1D-myo-inositol 4-phosphate (1-16:1, 2-16:1)  (cytoplasm)
   Genes: INP51 or INP52 or INP53
   Evidence: PMID 22345606
   Note: model.S(601,1875) curated (PR #222)

65. PI 4-P phosphatase (1-16:1, 2-16:1), cytoplasm (r_3153), EC 3.1.3.-, 3.1.3.36
   H2O + 1-phosphatidyl-1D-myo-inositol 4-phosphate (1-16:1, 2-16:1) → 2 H+ + phosphate + 1-phosphatidyl-1D-myo-inositol (1-16:1, 2-16:1)  (cytoplasm)
   Genes: INP52 or INP53
   Evidence: PMID 22345606
   Note: model.S(601,1827) curated (PR #222)

66. PI 4,5-P2 phosphatase (1-18:0, 2-16:1), cytoplasm (r_3202), EC 3.1.3.-, 3.1.3.36
   H2O + 1-phosphatidyl-1D-myo-inositol 4,5-bisphosphate (1-18:0, 2-16:1) → 2 H+ + phosphate + 1-phosphatidyl-1D-myo-inositol 4-phosphate (1-18:0, 2-16:1)  (cytoplasm)
   Genes: INP51 or INP52 or INP53
   Evidence: PMID 22345606
   Note: model.S(601,1876) curated (PR #222)

67. PI 4-P phosphatase (1-18:0, 2-16:1), cytoplasm (r_3154), EC 3.1.3.-, 3.1.3.36
   H2O + 1-phosphatidyl-1D-myo-inositol 4-phosphate (1-18:0, 2-16:1) → 2 H+ + phosphate + 1-phosphatidyl-1D-myo-inositol (1-18:0, 2-16:1)  (cytoplasm)
   Genes: INP52 or INP53
   Evidence: PMID 22345606
   Note: model.S(601,1828) curated (PR #222)

68. PI 4,5-P2 phosphatase (1-18:1, 2-16:1), cytoplasm (r_3203), EC 3.1.3.-, 3.1.3.36
   H2O + 1-phosphatidyl-1D-myo-inositol 4,5-bisphosphate (1-18:1, 2-16:1) → 2 H+ + phosphate + 1-phosphatidyl-1D-myo-inositol 4-phosphate (1-18:1, 2-16:1)  (cytoplasm)
   Genes: INP51 or INP52 or INP53
   Evidence: PMID 22345606
   Note: model.S(601,1877) curated (PR #222)

69. PI 4-P phosphatase (1-18:1, 2-16:1), cytoplasm (r_3155), EC 3.1.3.-, 3.1.3.36
   H2O + 1-phosphatidyl-1D-myo-inositol 4-phosphate (1-18:1, 2-16:1) → 2 H+ + phosphate + 1-phosphatidyl-1D-myo-inositol (1-18:1, 2-16:1)  (cytoplasm)
   Genes: INP52 or INP53
   Evidence: PMID 22345606
   Note: model.S(601,1829) curated (PR #222)

70. PI 4,5-P2 phosphatase (1-16:0, 2-18:1), cytoplasm (r_3204), EC 3.1.3.-, 3.1.3.36
   H2O + 1-phosphatidyl-1D-myo-inositol 4,5-bisphosphate (1-16:0, 2-18:1) → 2 H+ + phosphate + 1-phosphatidyl-1D-myo-inositol 4-phosphate (1-16:0, 2-18:1)  (cytoplasm)
   Genes: INP51 or INP52 or INP53
   Evidence: PMID 22345606
   Note: model.S(601,1878) curated (PR #222)

71. PI 4-P phosphatase (1-16:0, 2-18:1), cytoplasm (r_3156), EC 3.1.3.-, 3.1.3.36
   H2O + 1-phosphatidyl-1D-myo-inositol 4-phosphate (1-16:0, 2-18:1) → 2 H+ + phosphate + 1-phosphatidyl-1D-myo-inositol (1-16:0, 2-18:1)  (cytoplasm)
   Genes: INP52 or INP53
   Evidence: PMID 22345606
   Note: model.S(601,1830) curated (PR #222)

72. PI 4,5-P2 phosphatase (1-16:1, 2-18:1), cytoplasm (r_3205), EC 3.1.3.-, 3.1.3.36
   H2O + 1-phosphatidyl-1D-myo-inositol 4,5-bisphosphate (1-16:1, 2-18:1) → 2 H+ + phosphate + 1-phosphatidyl-1D-myo-inositol 4-phosphate (1-16:1, 2-18:1)  (cytoplasm)
   Genes: INP51 or INP52 or INP53
   Evidence: PMID 22345606
   Note: model.S(601,1879) curated (PR #222)

73. PI 4-P phosphatase (1-16:1, 2-18:1), cytoplasm (r_3157), EC 3.1.3.-, 3.1.3.36
   H2O + 1-phosphatidyl-1D-myo-inositol 4-phosphate (1-16:1, 2-18:1) → 2 H+ + phosphate + 1-phosphatidyl-1D-myo-inositol (1-16:1, 2-18:1)  (cytoplasm)
   Genes: INP52 or INP53
   Evidence: PMID 22345606
   Note: model.S(601,1831) curated (PR #222)

74. PI 4,5-P2 phosphatase (1-18:0, 2-18:1), cytoplasm (r_3206), EC 3.1.3.-, 3.1.3.36
   H2O + 1-phosphatidyl-1D-myo-inositol 4,5-bisphosphate (1-18:0, 2-18:1) → 2 H+ + phosphate + 1-phosphatidyl-1D-myo-inositol 4-phosphate (1-18:0, 2-18:1)  (cytoplasm)
   Genes: INP51 or INP52 or INP53
   Evidence: PMID 22345606
   Note: model.S(601,1880) curated (PR #222)

75. PI 4-P phosphatase (1-18:0, 2-18:1), cytoplasm (r_3158), EC 3.1.3.-, 3.1.3.36
   H2O + 1-phosphatidyl-1D-myo-inositol 4-phosphate (1-18:0, 2-18:1) → 2 H+ + phosphate + 1-phosphatidyl-1D-myo-inositol (1-18:0, 2-18:1)  (cytoplasm)
   Genes: INP52 or INP53
   Evidence: PMID 22345606
   Note: model.S(601,1832) curated (PR #222)

76. PI 4,5-P2 phosphatase (1-18:1, 2-18:1), cytoplasm (r_3207), EC 3.1.3.-, 3.1.3.36
   H2O + 1-phosphatidyl-1D-myo-inositol 4,5-bisphosphate (1-18:1, 2-18:1) → 2 H+ + phosphate + 1-phosphatidyl-1D-myo-inositol 4-phosphate (1-18:1, 2-18:1)  (cytoplasm)
   Genes: INP51 or INP52 or INP53
   Evidence: PMID 22345606
   Note: model.S(601,1881) curated (PR #222)

77. PI 4-P phosphatase (1-18:1, 2-18:1), cytoplasm (r_3159), EC 3.1.3.-, 3.1.3.36
   H2O + 1-phosphatidyl-1D-myo-inositol 4-phosphate (1-18:1, 2-18:1) → 2 H+ + phosphate + 1-phosphatidyl-1D-myo-inositol (1-18:1, 2-18:1)  (cytoplasm)
   Genes: INP52 or INP53
   Evidence: PMID 22345606
   Note: model.S(601,1833) curated (PR #222)